Reactions with no subsystem in Bacteroides pectinophilus CAG:437 (part 2 of 2)
Subsystem of 1263051.0 (lanl/friendlyNets), a genome-scale metabolic model of Bacteroides pectinophilus CAG:437. It holds 205 reactions and 169 genes.

96. Lysophospholipase L2 (2-acylglycerophosphoethanolamine, n-C16:1), EC 3.1.1.5
   2-Acyl-sn-glycero-3-phosphoethanolamine hexadec-9-enoyl + H2O <=> H+ + Glycerophosphoethanolamine + hexadecenoate  (cytosol)
   Genes: CDD56264.1

97. Lysophospholipase L1 (2-acylglycerophosphoethanolamine, n-C14:1) (periplasm), EC 3.1.1.5
   1-Acyl-sn-glycero-3-phosphoethanolamine tetradec-7-enoyl + H2O <=> H+ + Glycerophosphoethanolamine + tetradecenoate  (cytosol)
   Genes: CDD56264.1

98. fatty-acid--CoA ligase (octadecenoate)
   ATP + CoA + octadecenoate => Octadecenoyl-CoA + PPi + AMP  (cytosol)
   Genes: CDD56607.1 or CDD58152.1

99. 1-tetradecanoyl-sn-glycerol 3-phosphate O-acyltransferase (n-C14:0), EC 2.3.1.51
   Myristoyl-ACP + 1-tetradecanoyl-sn-glycerol 3-phosphate + H+ => ACP + 1,2-ditetradecanoyl-sn-glycerol 3-phosphate  (cytosol)
   Genes: CDD56203.1

100. CDP-diacylglycerol synthetase (n-C14:0), EC 2.7.7.41
   CTP + 1,2-ditetradecanoyl-sn-glycerol 3-phosphate => PPi + H+ + CDP-1,2-ditetradecanoylglycerol  (cytosol)
   Genes: CDD56826.1

101. isohexadecanoyl-phosphatidate cytidylyltransferase, EC 2.7.7.41
   CTP + 1,2-diisohexadecanoyl-sn-glycerol 3-phosphate => CDP-1,2-diisohexadecanoylglycerol + PPi + H+  (cytosol)
   Genes: CDD56826.1

102. 12-methyl-3-hydroxy-tetra-decanoyl-ACP hydro-lyase, EC 4.2.1.0
   12-methyl-3-hydroxy-tetra-decanoyl-ACP <=> 12-methyl-trans-tetra-dec-2-enoyl-ACP + H2O  (cytosol)
   Genes: CDD55666.1

103. Methyltransferase, EC 2.1.1.-
   Tetrahydropteroyltri-L-glutamate + S-Adenosyl-L-methionine => 5-Methyltetrahydropteroyltri-L-glutamate + S-Adenosyl-homocysteine + H+  (cytosol)
   Genes: CDD56418.1

104. Cobalt-precorrin-2 C(20)-methyltransferase, EC 2.1.1.151
   S-Adenosyl-L-methionine + 2 H+ + Cobalt-precorrin 2 <=> S-Adenosyl-homocysteine + Cobalt-precorrin 3  (cytosol)
   Genes: CDD55467.1

105. CDP-diacylglycerol synthetase (n-C14:1), EC 2.7.7.41
   1,2-ditetradec-7-enoyl-sn-glycerol 3-phosphate + CTP => CDP-1,2-ditetradec-7-enoylglycerol + PPi + H+  (cytosol)
   Genes: CDD56826.1

106. O3-acetyl-L-serine:thiosulfate 2-amino-2-carboxyethyltransferase (reducing, L-cysteine-forming), EC 2.5.1.47, 2.5.1.49
   H2S2O3 + O-Acetyl-L-serine + trdrd => Acetate + Sulfite + L-Cysteine + H+ + trdox  (cytosol)
   Genes: CDD56408.1 or CDD57484.1

107. 7-methyl-3-hydroxy-octanoyl-ACP hydro-lyase, EC 4.2.1.0
   7-methyl-3-hydroxy-octanoyl-ACP <=> 7-methyl-trans-oct-2-enoyl-ACP + H2O  (cytosol)
   Genes: CDD55666.1

108. NAD kinase (dTTP), EC 2.7.1.23
   TTP + NAD => dTDP + NADP + H+  (cytosol)
   Genes: CDD55789.1

109. methionyl aminopeptidase
   gly-pro-L + H2O => Glycine + L-Proline  (cytosol)
   Genes: CDD56033.1 or CDD56128.1 or CDD55561.1

110. FACOAL150(anteiso), EC 6.2.1.3
   fa4 + ATP + CoA => fa4coa + PPi + AMP  (cytosol)
   Genes: CDD56607.1 or CDD58152.1

111. isotetradecanoyl-phosphatidate cytidylyltransferase, EC 2.7.7.41
   1,2-diisotetradecanoyl-sn-glycerol 3-phosphate + CTP => CDP-1,2-diisotetradecanoylglycerol + PPi + H+  (cytosol)
   Genes: CDD56826.1

112. lactate oxidation, EC 1.1.2.3
   L-Lactate + Ubiquinone-8 => Ubiquinol-8 + Pyruvate  (cytosol)
   Genes: CDD55986.1 or CDD57429.1

113. UTP:pyruvate 2-O-phosphotransferase, EC 2.7.1.40
   UTP + Pyruvate => UDP + Phosphoenolpyruvate + H+  (cytosol)
   Genes: CDD56708.1

114. pyruvate ferredoxin oxidoreductase, EC 1.2.7.1
   Reducedferredoxin + CO2 + Acetyl-CoA + H+ <=> Oxidizedferredoxin + CoA + Pyruvate  (cytosol)
   Genes: CDD56728.1

115. CTP:pyruvate 2-O-phosphotransferase, EC 2.7.1.40
   Pyruvate + CTP => Phosphoenolpyruvate + H+ + CDP  (cytosol)
   Genes: CDD56708.1

116. pyruvate carboxylase
   H2O + ATP + CO2 + Pyruvate => ADP + Phosphate + Oxaloacetate + 2 H+  (cytosol)

117. Undecaprenyl-diphospho-N-acetylmuramoyl-(N-acetylglucosamine)-, EC 6.3.1.2
   Undecaprenyl-diphospho-N-acetylmuramoyl-(N-acetylglucosamine)-L-alanyl-D-glutamyl-L-lysyl-D-alanyl-D-alanine + ATP + NH3 => Undecaprenyl-diphospho-N-acetylmuramoyl-(N-acetylglucosamine)-L-alanyl-D-glutaminyl-L-lysyl-D-alanyl-D-alanine + ADP + Phosphate + H+  (cytosol)
   Genes: CDD58118.1

118. guanylate kinase (GMP:dATP)
   H+ + dATP + GMP <=> GDP + dADP  (cytosol)
   Genes: CDD59060.1

119. 6-methyl-3-hydroxy-octanoyl-ACP hydro-lyase, EC 4.2.1.0
   6-methyl-3-hydroxy-octanoyl-ACP <=> 6-methyl-trans-oct-2-enoyl-ACP + H2O  (cytosol)
   Genes: CDD55666.1

120. RNA transcription
   => RNA transcription  (cytosol)
   Genes: (CDD56208.1 or CDD56207.1) and CDD59104.1 and CDD55769.1 and (CDD55581.1 or CDD55375.1) and CDD56120.1 and (CDD56208.1 or CDD56207.1) and CDD59068.1

121. murein D,D-carboxypeptidase (murein5p4p) (periplasm), EC 3.4.16.4
   two linked disacharide pentapeptide and tetrapeptide murein units (uncrosslinked, middle of chain) + H2O <=> D-Alanine + two linked disacharide tetrapeptide murein units (uncrosslinked, middle of chain)  (cytosol)
   Genes: CDD57157.1 or CDD58276.1 or CDD57602.1 or CDD58645.1 or CDD56622.1

122. murein D,D-carboxypeptidase (murein5px4p) (periplasm), EC 3.4.16.4
   two disacharide linked murein units, pentapeptide crosslinked tetrapeptide (A2pm->D-ala) (middle of chain) + H2O <=> D-Alanine + two disacharide linked murein units, tetrapeptide corsslinked tetrapeptide (A2pm->D-ala) (middle of chain)  (cytosol)
   Genes: CDD57157.1 or CDD58276.1 or CDD57602.1 or CDD58645.1 or CDD56622.1

123. D-alanine-poly(phosphoribitol) ligase, EC 6.1.1.13
   45 ATP + 45 D-Alanine + Prenol-45n teichoic acid => 45 PPi + 45 AMP + 90 H+ + Prenol-45n teichoic acid-alanine substituted  (cytosol)

124. stearoyl-lipoteichoic acid synthesis (n=24), unlinked, D-alanine substituted
   24 ATP + 24 D-Alanine + Stearoyllipoteichoic acid (n=24), linked, unsubstituted => 24 PPi + 24 AMP + 48 H+ + Stearoyllipoteichoic acid (n=24), linked, D-alanine substituted  (cytosol)

125. murein D,D-endopeptidase (murein4px4p) (periplasm)
   two disacharide linked murein units, tetrapeptide corsslinked tetrapeptide (A2pm->D-ala) (middle of chain) + H2O <=> two linked disacharide tetrapeptide murein units (uncrosslinked, middle of chain)  (cytosol)
   Genes: CDD57157.1 or CDD58276.1 or CDD57602.1 or CDD58645.1 or CDD56622.1

126. 3-hydroxyacyl-[acyl-carrier-protein] dehydratase (n-C18:1), EC 4.2.1.61
   (R)-3-hydroxy-cis-vacc-11-enoyl-[acyl-carrier protein] <=> trans-3-cis-11-vacceoyl-[acyl-carrier protein] + H2O  (cytosol)
   Genes: CDD55666.1

127. CDP-diacylglycerol synthetase (n-C12:0), EC 2.7.7.41
   1,2-didodecanoyl-sn-glycerol 3-phosphate + CTP => CDP-1,2-didodecanoylglycerol + PPi + H+  (cytosol)
   Genes: CDD56826.1

128. aminopeptidase, EC 3.4.13.18
   Ala-Leu + H2O => L-Alanine + L-Leucine  (cytosol)
   Genes: CDD56033.1 or CDD56128.1 or CDD55561.1

129. FACOAL170(anteiso), EC 6.2.1.3
   fa12 + ATP + CoA => fa12coa + PPi + AMP  (cytosol)
   Genes: CDD56607.1 or CDD58152.1

130. Protein biosynthesis
   => Protein biosynthesis  (cytosol)
   Genes: (CDD58251.1 and (CDD56175.1 or CDD55220.1) and CDD58495.1 and CDD57006.1 and CDD56386.1 and CDD56211.1 and CDD56150.1 and CDD55716.1 and CDD56132.1 and CDD56134.1 and CDD56820.1 and CDD55824.1 and CDD56137.1 and CDD56360.1 and CDD58194.1 and CDD56123.1 and CDD56113.1 and (CDD56661.1 or CDD55650.1) and CDD56144.1 and CDD55775.1 and CDD56361.1 and CDD56149.1 and CDD56154.1 and CDD56468.1 and CDD56114.1 and CDD56153.1 and CDD55315.1 and CDD56715.1 and CDD58090.1 and CDD56140.1 and CDD56470.1 and CDD59102.1 and CDD57002.1 and CDD56748.1 and CDD56151.1 and CDD56466.1 and CDD56138.1 and CDD58478.1 and CDD56131.1 and CDD55856.1 and CDD56152.1 and CDD56529.1 and CDD56218.1 and CDD55706.1 and CDD56146.1 and CDD56585.1 and CDD56267.1 and CDD56141.1 and CDD55757.1 and CDD56213.1 and CDD56135.1 and CDD56136.1 and CDD57008.1 and CDD56124.1 and CDD58244.1 and CDD57401.1 and CDD56696.1 and CDD56133.1 and CDD56119.1 and CDD56121.1 and CDD55385.1 and CDD57459.1 and CDD56870.1 and CDD58246.1 and CDD57400.1 and CDD56122.1 and CDD56148.1 and CDD59129.1 and CDD56143.1 and CDD55713.1 and CDD56139.1) or CDD56209.1 or CDD57507.1 or CDD56312.1 or CDD56215.1

131. polyphosphate kinase, EC 2.7.4.1
   ATP + Phosphate <=> ADP + PPi  (cytosol)
   Genes: CDD56366.1 or CDD56364.1

132. dTDP-6-deoxy-L-mannose:NADP+ 4-oxidoreductase, EC 1.1.1.133
   GDP-L-rhamnose + NADP <=> GDP-4-oxo-L-rhamnose + NADPH + H+  (cytosol)
   Genes: CDD57750.1

133. CDP-diacylglycerol synthetase (n-C16:1), EC 2.7.7.41
   1,2-dihexadec-9-enoyl-sn-glycerol 3-phosphate + CTP => CDP-1,2-dihexadec-9-enoylglycerol + PPi + H+  (cytosol)
   Genes: CDD56826.1

134. anteisopentadecanoyl-phosphatidate cytidylyltransferase, EC 2.7.7.41
   1,2-dianteisopentadecanoyl-sn-glycerol 3-phosphate + CTP => PPi + H+ + CDP-1,2-dianteisopentadecanoylglycerol  (cytosol)
   Genes: CDD56826.1

135. N-Acetyl-D-glucosamine(anhydrous)N-Acetylmuramyl-tripeptide amidase
   N-Acetyl-D-glucosamine(anhydrous)N-Acetylmuramyl-tripeptide + H2O <=> L-alanine-D-glutamate-meso-2,6-diaminoheptanedioate + N-Acetyl-D-glucosamine(anhydrous)N-Acetylmuramic acid  (cytosol)
   Genes: CDD57552.1 or CDD57047.1

136. anhydrous-N-Acetylmuramyl-tripeptide amidase
   1,6-anhydrous-N-Acetylmuramyl-tripeptide + H2O <=> 1,6-anhydrous-N-Acetylmuramate + L-alanine-D-glutamate-meso-2,6-diaminoheptanedioate  (cytosol)
   Genes: CDD57552.1 or CDD57047.1

137. anhydrous-N-Acetylmuramyl-tetrapeptide amidase
   1,6-anhydrous-N-Acetylmuramyl-tetrapeptide + H2O <=> L-alanine-D-glutamate-meso-2,6-diaminoheptanedioate-D-alanine + 1,6-anhydrous-N-Acetylmuramate  (cytosol)
   Genes: CDD57552.1 or CDD57047.1

138. N-Acetyl-D-glucosamine(anhydrous)N-Acetylmuramyl-tetrapeptide amidase
   N-Acetyl-D-glucosamine(anhydrous)N-Acetylmuramyl-tetrapeptide + H2O <=> L-alanine-D-glutamate-meso-2,6-diaminoheptanedioate-D-alanine + N-Acetyl-D-glucosamine(anhydrous)N-Acetylmuramic acid  (cytosol)
   Genes: CDD57552.1 or CDD57047.1

139. Lysophospholipase L2 (2-acylglycerophosphoglycerol, n-C14:1), EC 3.1.1.5
   2-Acyl-sn-glycero-3-phosphoglycerol tetradec-7-enoyl + H2O => H+ + Glycerophosphoglycerol + tetradecenoate  (cytosol)
   Genes: CDD56264.1

140. 1-Deoxy-D-xylulose kinase, EC 2.7.1.-
   1-Deoxy-D-xylulose + ATP => ADP + H+ + 1-deoxy-D-xylulose5-phosphate  (cytosol)
   Genes: CDD56037.1

141. 1-octadec-7-enoyl-sn-glycerol 3-phosphate O-acyltransferase (n-C18:1), EC 2.3.1.51
   Octadecenoyl-ACP + H+ + 1-octadec-11-enoyl-sn-glycerol 3-phosphate => 1,2-dioctadec-11-enoyl-sn-glycerol 3-phosphate + ACP  (cytosol)
   Genes: CDD56203.1

142. CDP-diacylglycerol synthetase (n-C18:1), EC 2.7.7.41
   CTP + 1,2-dioctadec-11-enoyl-sn-glycerol 3-phosphate => PPi + H+ + CDP-1,2-dioctadec-11-enoylglycerol  (cytosol)
   Genes: CDD56826.1

143. 13-methyl-3-hydroxy-tetra-decanoyl-ACP hydro-lyase, EC 4.2.1.0
   13-methyl-3-hydroxy-tetra-decanoyl-ACP <=> 13-methyl-trans-tetra-dec-2-enoyl-ACP + H2O  (cytosol)
   Genes: CDD55666.1

144. anteisoheptadecanoyl-phosphatidate cytidylyltransferase, EC 2.7.7.41
   1,2-dianteisoheptadecanoyl-sn-glycerol 3-phosphate + CTP => CDP-1,2-dianteisoheptadecanoylglycerol + PPi + H+  (cytosol)
   Genes: CDD56826.1

145. 3-hydroxyacyl-[acyl-carrier-protein] dehydratase (n-C18:0), EC 4.2.1.61
   R-3-Hydroxyoctadecanoyl-acyl-carrierprotein- <=> trans-octadec-2-enoyl-[acyl-carrier protein] + H2O  (cytosol)
   Genes: CDD55666.1

146. 3-Oxooctodecanoyl-ACP:malonyl-[acyl-carrier-protein] C-acyltransferase (decarboxylating), EC 2.3.1.0
   hexadecanoyl-acp + Malonyl-acyl-carrierprotein- => CO2 + ACP + 3-Oxooctodecanoyl-ACP  (cytosol)
   Genes: CDD55662.1

147. 3-Hydroxyoctodecanoyl-ACP:NADP+ oxidoreductase, EC 1.1.1.0
   3-Oxooctodecanoyl-ACP + NADPH + H+ <=> 3-Hydroxyoctodecanoyl-ACP + NADP  (cytosol)
   Genes: CDD55660.1

148. trans-Octodec-2-enoyl-ACP hydro-lyase, EC 4.2.1.0
   3-Hydroxyoctodecanoyl-ACP <=> trans-Octodec-2-enoyl-ACP + H2O  (cytosol)
   Genes: CDD55666.1

149. L-Lactate dehydrogenase (menaquinone), EC 1.1.2.3
   Menaquinone 8 + L-Lactate => Menaquinol 8 + Pyruvate  (cytosol)
   Genes: CDD55986.1 or CDD57429.1

150. 9-methyl-3-hydroxy-decanoyl-ACP hydro-lyase, EC 4.2.1.0
   9-methyl-3-hydroxy-decanoyl-ACP <=> 9-methyl-trans-dec-2-enoyl-ACP + H2O  (cytosol)
   Genes: CDD55666.1

151. D-mannose-6-phosphate aldose-ketose-isomerase, EC 5.3.1.8
   D-mannose-6-phosphate <=> D-fructose-6-phosphate  (cytosol)
   Genes: CDD57998.1

152. D-glucose-6-phosphate aldose-ketose-isomerase, EC 5.3.1.9
   D-glucose-6-phosphate <=> D-fructose-6-phosphate  (cytosol)
   Genes: CDD58883.1

153. Lysophospholipase L2 (2-acylglycerophosphoethanolamine, n-C14:1), EC 3.1.1.5
   2-Acyl-sn-glycero-3-phosphoethanolamine tetradec-7-enoyl + H2O => H+ + Glycerophosphoethanolamine + tetradecenoate  (cytosol)
   Genes: CDD56264.1

154. FACOAL140(ISO), EC 6.2.1.3
   fa1 + ATP + CoA => fa1coa + PPi + AMP  (cytosol)
   Genes: CDD56607.1 or CDD58152.1

155. CDP-diacylglycerol synthetase (n-C16:0), EC 2.7.7.41
   1,2-dihexadecanoyl-sn-glycerol 3-phosphate + CTP => PPi + H+ + CDP-1,2-dihexadecanoylglycerol  (cytosol)
   Genes: CDD56826.1

156. PPTT, EC 2.5.1.-, 2.5.1.33
   Isopentenyldiphosphate + pendp => PPi + H+ + all-trans-Hexaprenyl diphosphate  (cytosol)
   Genes: CDD56835.1

157. trans-hexaprenyltranstransferase, EC 2.5.1.-, 2.5.1.30
   Isopentenyldiphosphate + all-trans-Hexaprenyl diphosphate => all-trans-Heptaprenyl diphosphate + PPi + H+  (cytosol)
   Genes: CDD56835.1

158. rxn12008, EC 2.5.1.-
   Isopentenyldiphosphate + all-trans-Heptaprenyl diphosphate => Farnesylfarnesylgeraniol + PPi + H+  (cytosol)

159. FACOAL170(ISO), EC 6.2.1.3
   fa11 + ATP + CoA => fa11coa + PPi + AMP  (cytosol)
   Genes: CDD56607.1 or CDD58152.1

160. Lysophospholipase L1 (2-acylglycerophosphoethanolamine, n-C18:0) (periplasm), EC 3.1.1.5
   H2O + H+ + L-2-Lysophosphatidylethanolamine => Glycerophosphoethanolamine + ocdca  (cytosol)
   Genes: CDD56264.1

161. FACOAL150(ISO), EC 6.2.1.3
   fa3 + ATP + CoA => fa3coa + PPi + AMP  (cytosol)
   Genes: CDD56607.1 or CDD58152.1

162. isopentadecanoyl-phosphatidate cytidylyltransferase, EC 2.7.7.41
   1,2-diisopentadecanoyl-sn-glycerol 3-phosphate + CTP => PPi + H+ + CDP-1,2-diisopentadecanoylglycerol  (cytosol)
   Genes: CDD56826.1

163. Lysophospholipase L2 (2-acylglycerophosphotidate, n-C14:1), EC 3.1.1.5
   2-tetradec-7-enoyl-sn-glycerol 3-phosphate + H2O => 2 H+ + Glycerol-3-phosphate + tetradecenoate  (cytosol)
   Genes: CDD56264.1

164. murein D,D-endopeptidase (murein4px4px4p) (periplasm)
   three disacharide linked murein units (tetrapeptide crosslinked tetrapeptide (A2pm->D-ala) & tetrapeptide corsslinked tetrapeptide (A2pm->D-ala)) (middle of chain) + H2O <=> three disacharide linked murein units (tetrapeptide crosslinked tetrapeptide (A2pm->D-ala), one uncrosslinked tetrapaptide) (middle of chain)  (cytosol)
   Genes: CDD57157.1 or CDD58276.1 or CDD57602.1 or CDD58645.1 or CDD56622.1

165. Undecaprenyl-diphospho-N-acetylmuramoyl-(N-acetylglucosamine)-, EC 6.3.1.2
   ATP + NH3 + Undecaprenyl-diphospho-N-acetylmuramoyl--N-acetylglucosamine-L-ala-D-glu-meso-2-6-diaminopimeloyl-D-ala-D-ala => Undecaprenyl-diphospho-N-acetylmuramoyl-(N-acetylglucosamine)-L-alanyl-D-glutaminyl-meso-2,6-diaminopimeloyl-D-alanyl-D-alanine + ADP + Phosphate + H+  (cytosol)
   Genes: CDD58118.1

166. Maltodextrin phosphorylase (maltohexaose)
   Phosphate + Maltohexaose <=> Glucose-1-phosphate + Maltopentaose  (cytosol)
   Genes: CDD55595.1 or CDD58481.1

167. Maltodextrin phosphorylase (maltopentaose)
   Maltopentaose + Phosphate <=> Glucose-1-phosphate + Maltotetraose  (cytosol)
   Genes: CDD55595.1 or CDD58481.1

168. 1,4-alpha-glucan-branching enzyme
   Phosphate + Glycogen <=> Glucose-1-phosphate + glycogen(n-1)  (cytosol)
   Genes: CDD55595.1 or CDD58481.1

169. glycogen synthase (ADPGlc), EC 2.4.1.21
   glycogen(n-1) + ADPglucose <=> Glycogen + ADP  (cytosol)
   Genes: CDD55783.1

170. 3-hydroxyacyl-[acyl-carrier-protein] dehydratase (n-C14:1), EC 4.2.1.61
   (R)-3-hydroxy-cis-myristol-7-eoyl-[acyl-carrier protein] <=> trans-3-cis-7-myristoleoyl-[acyl-carrier protein] + H2O  (cytosol)
   Genes: CDD55666.1

171. 4-amino-2-methyl-5-phosphomethylpyrimidine synthetase
   H2O + NAD + AIR <=> NADH + 2 Formate + 4 H+ + 4-Amino-5-phosphomethyl-2-methylpyrimidine  (cytosol)
   Genes: CDD57567.1

172. isoheptadecanoyl-phosphatidate cytidylyltransferase, EC 2.7.7.41
   1,2-diisoheptadecanoyl-sn-glycerol 3-phosphate + CTP => PPi + H+ + CDP-1,2-diisoheptadecanoylglycerol  (cytosol)
   Genes: CDD56826.1

173. polyphosphate kinase, EC 2.7.4.1
   ATP + PPi + H+ <=> ADP + Triphosphate  (cytosol)
   Genes: CDD56366.1 or CDD56364.1

174. adenylate kinase (Inorganic triphosphate)
   AMP + Triphosphate <=> ADP + PPi  (cytosol)
   Genes: CDD56129.1

175. rxn42230_c0, EC 2.5.1.17
   Reduced-Flavoproteins + 2 Cbi(II) + 2 ATP <=> Oxidized-Flavoproteins + 3 H+ + 2 Triphosphate + 2 Adenosyl cobinamide  (cytosol)
   Genes: CDD59000.1

176. Nucleoside triphosphate pyrophosphorylase (dttp), EC 3.6.1.-
   H2O + TTP => PPi + 2 H+ + dTMP  (cytosol)
   Genes: CDD56303.1

177. (S)-2-Aceto-2-hydroxybutanoate pyruvate-lyase (carboxylating), EC 2.2.1.6
   2-Oxobutyrate + 2-Hydroxyethyl-ThPP <=> TPP + 2-Aceto-2-hydroxybutanoate  (cytosol)
   Genes: CDD55358.1 and CDD55617.1

178. Amylomaltase (maltohexaose), EC 2.4.1.25
   Maltose + Maltohexaose <=> Maltoheptaose + D-Glucose  (cytosol)
   Genes: CDD57112.1

179. rxn04132
   5-Hydroxyisourate + H2O => CO2 + H+ + (R)-Allantoin  (cytosol)

180. rxn04133
   H2O + 5-Hydroxyisourate => Allantoin + CO2 + H+  (cytosol)

181. RXN-13329
   NH3 + Glyoxalate => Iminoglycine + H2O  (cytosol)

182. O-Succinylbenzoyl-CoA 1,4-dihydroxy-2-naphthoate-lyase, EC 4.1.3.36
   Succinylbenzoyl-CoA => CoA + 1-4-Dihydroxy-2-naphthoate  (cytosol)

183. biotin synthase
   2 S + Dethiobiotin => H+ + BIOT + H2S  (cytosol)

184. TECA4S
   30 UDP-N-acetyl-D-galactosamine + H2O + 30 UDP-glucose => 30 UDP + 30 H+ + 30 UMP + tcam  (cytosol)

185. stearoyl-UDP-glucosyltransferase (monoglucosyl)
   1,2-Diacyl-sn-glycerol dioctadecanoyl + UDP-glucose => Monoglucosyl-1,2 distearoylglycerol + UDP  (cytosol)

186. stearoyl-UDP-glucosyltransferase (diglucosyl)
   UDP-glucose + Monoglucosyl-1,2 distearoylglycerol => UDP + Diglucosyl-1,2 distearoylglycerol  (cytosol)

187. stearoyl-lipoteichoic acid synthesis (n=24), linked, unsubstituted, EC 2.7.8.12
   24 CDPglycerol + Diglucosyl-1,2 distearoylglycerol => 24 CMP + 24 H+ + Stearoyllipoteichoic acid (n=24), linked, unsubstituted  (cytosol)

188. stearoyl-lipoteichoic acid synthesis (n=24), linked, N-acetylglucosamine substituted, EC 2.7.8.-
   24 UDP-N-acetylglucosamine + Stearoyllipoteichoic acid (n=24), linked, unsubstituted => 24 UDP + Stearoyllipoteichoic acid (n=24), linked, N-acetyl-D-glucosamine  (cytosol)

189. stearoyl-lipoteichoic acid synthesis (n=24), linked, glucose substituted, EC 2.4.1.52
   24 UDP-glucose + Stearoyllipoteichoic acid (n=24), linked, unsubstituted => 24 UDP + Stearoyllipoteichoic acid (n=24), linked, glucose substituted  (cytosol)

190. fumarate reductase, EC 1.3.99.1
   Fumarate + 2-Demethylmenaquinol 8 => Succinate + 2-Demethylmenaquinone 8  (cytosol)

191. diacylglycerol kinase (n-C18:0), EC 2.7.1.107
   ATP + 1,2-Diacyl-sn-glycerol dioctadecanoyl => ADP + 1,2-dioctadecanoyl-sn-glycerol 3-phosphate  (cytosol)

192. CDP-diacylglycerol synthetase (n-C18:0), EC 2.7.7.41
   1,2-dioctadecanoyl-sn-glycerol 3-phosphate + CTP => CDP-1,2-dioctadecanoylglycerol + PPi + H+  (cytosol)
   Genes: CDD56826.1

193. Phosphatidylserine syntase (n-C18:0), EC 2.7.8.8
   L-Serine + CDP-1,2-dioctadecanoylglycerol => CMP + 2 H+ + phosphatidylserine dioctadecanoyl  (cytosol)

194. Phosphatidylserine decarboxylase (n-C18:0), EC 4.1.1.65
   phosphatidylserine dioctadecanoyl + 2 H+ => CO2 + phosphatidylethanolamine dioctadecanoyl  (cytosol)

195. Adenosine 3',5'-bisphosphate 3'-phosphohydrolase, EC 3.1.3.7
   H2O + Adenosine 3-5-bisphosphate => Phosphate + AMP  (cytosol)

196. CDP-glycerol:poly(glycerophosphate) glycerophosphotransferase, EC 2.7.8.12
   45 CDPglycerol + N-Acetyl-beta-D-mannosaminyl-1,4-N-acetyl-D- glucosaminyldiphosphoundecaprenol => 45 CMP + 45 H+ + Prenol-45n teichoic acid  (cytosol)

197. Poly(glycerol-phosphate) alpha-glucosyltransferase, EC 2.4.1.52
   45 UDP-glucose + Prenol-45n teichoic acid => 45 UDP + Prenol-45n teichoic acid-glucose substituted  (cytosol)

198. 3-oxoacyl-[acyl-carrier-protein] reductase
   NADPH + H+ + 3-oxotetradecanoyl-acp => 3-hydroxytetradecanoyl-acp + NADP  (cytosol)

199. 3-hydroxyacyl-[acyl-carrier-protein] dehydrase
   3-hydroxytetradecanoyl-acp => H2O + (2E)-Tetradecenoyl-[acp]  (cytosol)

200. CYSTATHIONASE-RXN
   H2O + (2R)-2-azaniumyl-4-{[(2R)-2-azaniumyl-2-carboxylatoethyl]sulfanyl}butanoate => L-Cysteine + L-Homoserine  (cytosol)

201. uridine phosphorylase
   Phosphate + Deoxyuridine => Uracil + Ribose 1-phosphate  (cytosol)

202. 4-amino-2-methyl-5-phosphomethylpyrimidine synthetase
   H2O + AIR => 2 Formate + 4 H+ + 4-Amino-5-phosphomethyl-2-methylpyrimidine  (cytosol)

203. RXN-7678
   NADP + Chlorophyll b => NADPH + O2 + 7(1)-Hydroxychlorophyll a  (cytosol)

204. biotin-carboxyl-carrier-protein:carbon-dioxide ligase (ADP-forming), EC 6.3.4.14
   H2CO3 + Holo-[carboxylase] + ATP => Carboxybiotin-carboxyl-carrier protein + ADP + Phosphate + H+  (cytosol)
   Genes: CDD55664.1 and CDD56057.1 and CDD55667.1

205. Acetyl-CoA:carbon-dioxide ligase (ADP-forming), EC 6.4.1.2
   Acetyl-CoA + Carboxybiotin-carboxyl-carrier protein => Malonyl-CoA + Holo-[carboxylase]  (cytosol)
   Genes: CDD56881.1 and (CDD56881.1 or CDD55668.1)